Peptidoglycan biosynthesis - Treponema pallidum subsp. pallidum SS14
KEGG pathway tpp00550
Organism: Treponema pallidum subsp. pallidum SS14 (Prokaryotes > Bacteria > Spirochaetota > Treponema)
Projected from a reference pathway through KEGG orthologs, so not all of it need apply to this organism.
Class: Metabolism > Glycan biosynthesis and metabolism

Reactions
- UDP-N-acetyl-alpha-D-glucosamine => UDP-N-acetyl-3-(1-carboxyvinyl)-D-glucosamine. Phosphoenolpyruvate + UDP-N-acetyl-alpha-D-glucosamine <=> UDP-N-acetyl-3-(1-carboxyvinyl)-D-glucosamine + Orthophosphate (R00660, EC 2.5.1.7). Catalysed by UDP-N-acetylglucosamine 1-carboxyvinyltransferase: murA (TPASS_0029).
- UDP-N-acetyl-3-(1-carboxyvinyl)-D-glucosamine => UDP-N-acetylmuramate. UDP-N-acetylmuramate + NAD+ <=> UDP-N-acetyl-3-(1-carboxyvinyl)-D-glucosamine + NADH + H+ (R03191, EC 1.3.1.98). Catalysed by UDP-N-acetylmuramate dehydrogenase: murB (TPASS_0090).
- UDP-N-acetylmuramate => UDP-N-acetylmuramoyl-L-alanine. ATP + UDP-N-acetylmuramate + L-Alanine <=> ADP + Orthophosphate + UDP-N-acetylmuramoyl-L-alanine (R03193, EC 6.3.2.8). Catalysed by UDP-N-acetylmuramate--alanine ligase: murC (TPASS_0341).
- UDP-N-acetylmuramoyl-L-alanine => UDP-N-acetylmuramoyl-L-alanyl-D-glutamate. ATP + UDP-N-acetylmuramoyl-L-alanine + D-Glutamate <=> ADP + Orthophosphate + UDP-N-acetylmuramoyl-L-alanyl-D-glutamate (R02783, EC 6.3.2.9). Catalysed by UDP-N-acetylmuramoylalanine--D-glutamate ligase: murD (TPASS_0903).
- UDP-N-acetylmuramoyl-L-alanyl-gamma-D-glutamyl-L-lysine + D-Alanyl-D-alanine => UDPMurNAc(oyl-L-Ala-D-gamma-Glu-L-Lys-D-Ala-D-Ala). ATP + UDP-N-acetylmuramoyl-L-alanyl-gamma-D-glutamyl-L-lysine + D-Alanyl-D-alanine <=> ADP + Orthophosphate + UDPMurNAc(oyl-L-Ala-D-gamma-Glu-L-Lys-D-Ala-D-Ala) (R04573, EC 6.3.2.10). Catalysed by UDP-N-acetylmuramoyl-tripeptide--D-alanyl-D-alanine ligase: murF (TPASS_0386).
- UDPMurNAc(oyl-L-Ala-D-gamma-Glu-L-Lys-D-Ala-D-Ala) + di-trans,poly-cis-Undecaprenyl phosphate => MurAc(oyl-L-Ala-D-gamma-Glu-L-Lys-D-Ala-D-Ala)-diphospho-undecaprenol. UDPMurNAc(oyl-L-Ala-D-gamma-Glu-L-Lys-D-Ala-D-Ala) + di-trans,poly-cis-Undecaprenyl phosphate <=> UMP + MurAc(oyl-L-Ala-D-gamma-Glu-L-Lys-D-Ala-D-Ala)-diphospho-undecaprenol (R05629, EC 2.7.8.13). Catalysed by phospho-N-acetylmuramoyl-pentapeptide-transferase: mraY (TPASS_0345).
- MurAc(oyl-L-Ala-D-gamma-Glu-L-Lys-D-Ala-D-Ala)-diphospho-undecaprenol => Undecaprenyl-diphospho-N-acetylmuramoyl-(N-acetylglucosamine)-L-alanyl-gamma-D-glutamyl-L-lysyl-D-alanyl-D-alanine. MurAc(oyl-L-Ala-D-gamma-Glu-L-Lys-D-Ala-D-Ala)-diphospho-undecaprenol + UDP-N-acetyl-alpha-D-glucosamine <=> Undecaprenyl-diphospho-N-acetylmuramoyl-(N-acetylglucosamine)-L-alanyl-gamma-D-glutamyl-L-lysyl-D-alanyl-D-alanine + UDP (R05662, EC 2.4.1.227). Catalysed by UDP-N-acetylglucosamine--N-acetylmuramyl-(pentapeptide) pyrophosphoryl-undecaprenol N-acetylglucosamine transferase: murG (TPASS_0523).
- UDP-N-acetylmuramoyl-L-alanyl-D-glutamate => UDP-N-acetylmuramoyl-L-alanyl-gamma-D-glutamyl-meso-2,6-diaminopimelate. ATP + UDP-N-acetylmuramoyl-L-alanyl-D-glutamate + meso-2,6-Diaminoheptanedioate <=> ADP + Orthophosphate + UDP-N-acetylmuramoyl-L-alanyl-gamma-D-glutamyl-meso-2,6-diaminopimelate (R02788, EC 6.3.2.13). Catalysed by UDP-N-acetylmuramoyl-L-alanyl-D-glutamate--2,6-diaminopimelate ligase: murE (TPASS_0933).
- UDP-N-acetylmuramoyl-L-alanyl-gamma-D-glutamyl-meso-2,6-diaminopimelate + D-Alanyl-D-alanine => UDP-N-acetylmuramoyl-L-alanyl-D-glutamyl-6-carboxy-L-lysyl-D-alanyl-D-alanine. ATP + UDP-N-acetylmuramoyl-L-alanyl-gamma-D-glutamyl-meso-2,6-diaminopimelate + D-Alanyl-D-alanine <=> ADP + Orthophosphate + UDP-N-acetylmuramoyl-L-alanyl-D-glutamyl-6-carboxy-L-lysyl-D-alanyl-D-alanine (R04617, EC 6.3.2.10). Catalysed by UDP-N-acetylmuramoyl-tripeptide--D-alanyl-D-alanine ligase: murF.
- UDP-N-acetylmuramoyl-L-alanyl-D-glutamyl-6-carboxy-L-lysyl-D-alanyl-D-alanine + di-trans,poly-cis-Undecaprenyl phosphate => Undecaprenyl-diphospho-N-acetylmuramoyl-L-alanyl-D-glutamyl-meso-2,6-diaminopimeloyl-D-alanyl-D-alanine. UDP-N-acetylmuramoyl-L-alanyl-D-glutamyl-6-carboxy-L-lysyl-D-alanyl-D-alanine + di-trans,poly-cis-Undecaprenyl phosphate <=> UMP + Undecaprenyl-diphospho-N-acetylmuramoyl-L-alanyl-D-glutamyl-meso-2,6-diaminopimeloyl-D-alanyl-D-alanine (R05630, EC 2.7.8.13). Catalysed by phospho-N-acetylmuramoyl-pentapeptide-transferase: mraY.
- Undecaprenyl-diphospho-N-acetylmuramoyl-L-alanyl-D-glutamyl-meso-2,6-diaminopimeloyl-D-alanyl-D-alanine => Undecaprenyl-diphospho-N-acetylmuramoyl-(N-acetylglucosamine)-L-alanyl-D-glutamyl-meso-2,6-diaminopimeloyl-D-alanyl-D-alanine. Undecaprenyl-diphospho-N-acetylmuramoyl-L-alanyl-D-glutamyl-meso-2,6-diaminopimeloyl-D-alanyl-D-alanine + UDP-N-acetyl-alpha-D-glucosamine <=> Undecaprenyl-diphospho-N-acetylmuramoyl-(N-acetylglucosamine)-L-alanyl-D-glutamyl-meso-2,6-diaminopimeloyl-D-alanyl-D-alanine + UDP (R05032, EC 2.4.1.227). Catalysed by UDP-N-acetylglucosamine--N-acetylmuramyl-(pentapeptide) pyrophosphoryl-undecaprenol N-acetylglucosamine transferase: murG.
- UDP-N-acetyl-3-(1-carboxyvinyl)-D-glucosamine => UDP-N-acetylmuramate. UDP-N-acetylmuramate + NADP+ <=> UDP-N-acetyl-3-(1-carboxyvinyl)-D-glucosamine + NADPH + H+ (R03192, EC 1.3.1.98). Catalysed by UDP-N-acetylmuramate dehydrogenase: murB.
- D-Alanine <=> D-Alanyl-D-alanine. ATP + 2 D-Alanine <=> ADP + Orthophosphate + D-Alanyl-D-alanine (R01150, EC 6.3.2.4). Catalysed by D-alanine-D-alanine ligase: ddlA (TPASS_0670).
- trans,trans-Farnesyl diphosphate => di-trans,poly-cis-Undecaprenyl diphosphate. trans,trans-Farnesyl diphosphate + 8 Isopentenyl diphosphate <=> di-trans,poly-cis-Undecaprenyl diphosphate + 8 Diphosphate (R06447, EC 2.5.1.31). Catalysed by undecaprenyl diphosphate synthase: TPASS_0603.

Other genes on the map
- pbp2 (TPASS_0705): penicillin-binding protein [K05366; EC 2.4.99.28, 3.4.16.4]
- pbp1 (TPASS_0500): penicillin-binding protein [K05515; EC 3.4.16.4]
- pbp3 (TPASS_0760): penicillin-binding protein [K03587; EC 3.4.16.4]
- dacC (TPASS_0800): serine-type D-Ala-D-Ala carboxypeptidase [K07258; EC 3.4.16.4]
- TPASS_0221: possible D,D-carboxypeptidase [K07260; EC 3.4.17.14]
